Valine, leucine and isoleucine biosynthesis in Bartonella henselae
Subsystem of 38323.36 (emmamglass/PATHGENN), a genome-scale metabolic model of Bartonella henselae. It holds 9 reactions and 4 genes.
The model file names no subsystems; reactions are grouped by the subsystem or pathway that their identifiers have in BiGG, VMH, KEGG or MetaCyc, so a group may be only a fragment of its pathway.
The model names genes by KEGG entries, such as bhn:PRJBM_01055. These are probably homologs, not this organism's own genes.

1. Acetolactate Synthase (rxn27667_c), EC 2.2.1.6
   Pyruvate + H+ + 2-Oxobutyrate <-> CO2 + 2-Aceto-2-hydroxybutanoate  (cytosol)
   Genes: bhn:PRJBM_01055

2. (S)-2-Aceto-2-hydroxybutanoate:NADP+ oxidoreductase (isomerizing) (rxn32798_c), EC 1.1.1.86, 5.4.99.3
   2-Aceto-2-hydroxybutanoate <-> (R)-3-Hydroxy-3-methyl-2-oxopentanoate  (cytosol)
   Genes: bhe:BH10890

3. (R)-2,3-Dihydroxy-3-methylpentanoate:NADP+ oxidoreductase (rxn31982_c), EC 1.1.1.86
   NADP + 2,3-Dihydroxy-3-methylvalerate <-> NADPH + H+ + (R)-3-Hydroxy-3-methyl-2-oxopentanoate  (cytosol)
   Genes: bhe:BH10890

4. (S)-2-acetolactate pyruvate-lyase (carboxylating) (rxn30334_c), EC 2.2.1.6, 4.1.3.18
   2 Pyruvate + H+ -> CO2 + (2S)-2-hydroxy-2-methyl-3-oxobutanoate  (cytosol)
   Genes: bhn:PRJBM_01055

5. (R)-2,3-Dihydroxy-3-methylbutanoate:NADP+ oxidoreductase (isomerizing) (rxn35351_c), EC 1.1.1.86
   NADPH + H+ + (2S)-2-hydroxy-2-methyl-3-oxobutanoate <-> NADP + (2R)-2,3-dihydroxy-3-methylbutanoate  (cytosol)
   Genes: bhe:BH10890

6. (R)-2,3-Dihydroxy-3-methylbutanoate hydro-lyase (rxn35527_c), EC 4.2.1.9
   (2R)-2,3-dihydroxy-3-methylbutanoate -> H2O + 3-Methyl-2-oxobutanoate  (cytosol)
   Genes: bals:HWV54_04405 or bhe:BH00980

7. (S)-2-Acetolactate methylmutase (rxn32500_c), EC 1.1.1.86, 5.4.99.3
   (2S)-2-hydroxy-2-methyl-3-oxobutanoate <-> 2-Oxo-3-hydroxyisovalerate  (cytosol)
   Genes: bhe:BH10890

8. (R)-2,3-Dihydroxy-3-methylbutanoate:NADP+ oxidoreductase (rxn31783_c), EC 1.1.1.86
   NADP + 2,3-Dihydroxy-isovalerate <-> NADPH + H+ + 2-Oxo-3-hydroxyisovalerate  (cytosol)
   Genes: bhe:BH10890

9. Dihydroxy-Acid Dehydratase (rxn27818_c), EC 4.2.1.9
   2,3-Dihydroxy-3-methylvalerate -> 3MOP + H2O  (cytosol)
   Genes: bals:HWV54_04405 or bhe:BH00980

Genes: bhn:PRJBM_01055, bals:HWV54_04405, bhe:BH00980, bhe:BH10890